1659.4 (emmamglass/PATHGENN): Pentose and glucuronate interconversions
Organism: Actinomyces israelii
3 reactions and 3 genes.
The model file names no subsystems; reactions are grouped by the subsystem or pathway that their identifiers have in BiGG, VMH, KEGG or MetaCyc, so a group may be only a fragment of its pathway.
Identifiers like cthd:CDO33_00440 are KEGG genes, often of other species, which seem to stand in for this genome's matching genes.

reaction | equation | compartment | EC | gene rule | PMID
rxn33862_c: Ribulose Phosphate 3 Epimerase | L-ribulose-5-phosphate <=> L-Xylulose 5-phosphate | cytosol | 5.-.-.-, 5.1.3.1, 5.1.3.22 | cthd:CDO33_00440 | -
rxn01306_c: 2-Dehydro-3-Deoxy-D-Pentonate Glycolaldehyde-Lyase (Pyruvate-Forming) | 2-Dehydro-3-deoxy-D-xylonate <=> Pyruvate + Glycolaldehyde | cytosol | 4.1.2.28 | chy:CHY_1320 | -
rxn38117_c: GALU | UTP + Glucose-1-phosphate <=> PPi + UDP-glucose | cytosol | 2.7.7.9 | air:NCTC12972_00889 | -